Nitrogen metabolism in Homo sapiens
Subsystem of ecModel (SysBioChalmers/EnzymeConstrained_humanModels), a genome-scale metabolic model of Homo sapiens. It holds 10 reactions and 4 genes.

1. (arm) (arm_HMR_5407)
   CO2 + H2O → pmet_HMR_5407  (extracellular)
   Genes: CA2 or CA9 or NAE1 or CA5B

2. (No1) (HMR_5407No1)
   pmet_HMR_5407 + 6.6138e-11 prot_P00918 → carbonate  (extracellular)
   Genes: CA2

3. (reversible) (arm) (arm_HMR_5407_REV)
   carbonate → pmet_HMR_5407_REV  (extracellular)
   Genes: CA2 or CA9 or NAE1 or CA5B

4. (reversible) (No1) (HMR_5407_REVNo1)
   6.6138e-11 prot_P00918 + pmet_HMR_5407_REV → CO2 + H2O  (extracellular)
   Genes: CA2

5. (reversible) (No2) (HMR_5407_REVNo2)
   6.6138e-11 prot_Q16790 + pmet_HMR_5407_REV → CO2 + H2O  (extracellular)
   Genes: CA9

6. (reversible) (No3) (HMR_5407_REVNo3)
   6.6138e-11 prot_Q13564 + pmet_HMR_5407_REV → CO2 + H2O  (extracellular)
   Genes: NAE1

7. (reversible) (No4) (HMR_5407_REVNo4)
   6.6138e-11 prot_Q9Y2D0 + pmet_HMR_5407_REV → CO2 + H2O  (extracellular)
   Genes: CA5B

8. (No2) (HMR_5407No2)
   pmet_HMR_5407 + 6.6138e-11 prot_Q16790 → carbonate  (extracellular)
   Genes: CA9

9. (No3) (HMR_5407No3)
   pmet_HMR_5407 + 6.6138e-11 prot_Q13564 → carbonate  (extracellular)
   Genes: NAE1

10. (No4) (HMR_5407No4)
   6.6138e-11 prot_Q9Y2D0 + pmet_HMR_5407 → carbonate  (extracellular)
   Genes: CA5B